One subsystem of 1660.0 (lanl/friendlyNets), a genome-scale metabolic model of Schaalia odontolytica: 17 reactions and 13 genes.
The model file names no subsystems; reactions are grouped by the subsystem or pathway that their identifiers have in BiGG, VMH, KEGG or MetaCyc, so a group may be only a fragment of its pathway.

reaction | equation | compartment | EC | gene rule | PMID
NAD+ phosphohydrolase | H2O + NAD => AMP + 2 H+ + Nicotinamide ribonucleotide | cytosol | 3.6.1.22, 3.6.1.9 | WP_060567614.1 | -
Nicotinamide ribonucleotide phosphohydrolase | Nicotinamide ribonucleotide + H2O => N-Ribosylnicotinamide + Phosphate | cytosol | 3.1.3.5 | WP_060565742.1 or WP_060566088.1 or WP_138134129.1 | -
N-Ribosylnicotinamide:orthophosphate ribosyltransferase | Phosphate + N-Ribosylnicotinamide <=> H+ + Nicotinamide + Ribose 1-phosphate | cytosol | 2.4.2.1 | WP_060565734.1 or WP_060566785.1 | -
Nicotinamide amidohydrolase | Nicotinamide + H2O => Niacin + NH3 | cytosol | 3.5.1.19, 3.5.1.4 | WP_060566448.1 | -
nicotinic acid mononucleotide pyrophosphorylase | H2O + ATP + PRPP + Niacin => ADP + Phosphate + PPi + H+ + Nicotinate ribonucleotide | cytosol | 2.4.2.11, 6.3.4.21 | WP_060567606.1 | -
Nicotinate D-ribonucleotide phosphohydrolase | Nicotinate ribonucleotide + H2O => Nicotinate D-ribonucleoside + Phosphate | cytosol | 3.1.3.5 | WP_060565742.1 or WP_060566088.1 or WP_138134129.1 or WP_034463892.1 | -
Nicotinate D-ribonucleoside:orthophosphate ribosyltransferase | Phosphate + Nicotinate D-ribonucleoside <=> H+ + Niacin + Ribose 1-phosphate | cytosol | 2.4.2.1 | WP_060565734.1 or WP_060566785.1 | -
Nicotinate D-ribonucleotide:diphosphate phosphoribosyltransferase | PPi + Nicotinate ribonucleotide <=> PRPP + Niacin | cytosol | 2.4.2.11 | WP_060567606.1 | -
Nicotinate-nucleotide:pyrophosphate phosphoribosyltransferase (carboxylating) | H+ + PRPP + Quinolinate => CO2 + PPi + Nicotinate ribonucleotide | cytosol | 2.4.2.19 | - | -
Nicotinamide-D-ribonucleotide amidohydrolase | H2O + Nicotinamide ribonucleotide <=> NH3 + Nicotinate ribonucleotide | cytosol | 3.5.1.42 | WP_060567494.1 | -
ATP:nicotinamide-nucleotide adenylyltransferase | ATP + Nicotinate ribonucleotide <=> Deamido-NAD + PPi | cytosol | 2.7.7.1, 2.7.7.18 | WP_060567436.1 | -
deamido-NAD+:ammonia ligase (AMP-forming) | ATP + NH3 + Deamido-NAD => NAD + PPi + AMP + 2 H+ | cytosol | 6.3.1.5, 6.3.5.1 | WP_060565728.1 | -
nicotinate D-ribonucleoside ribohydrolase | H2O + Nicotinate D-ribonucleoside => H+ + D-Ribose + Niacin | cytosol | - | - | -
ATP:nicotinamide-nucleotide adenylyltransferase | ATP + Nicotinamide ribonucleotide => NAD + PPi | cytosol | 2.7.7.1, 2.7.7.18 | WP_060567436.1 | -
ATP:NAD+ 2'-phosphotransferase | ATP + NAD => NADP + ADP + H+ | cytosol | 2.7.1.23 | WP_060567222.1 | -
L-aspartate:NADP+ oxidoreductase (deaminating) | NADP + L-Aspartate => NADPH + 2 H+ + Iminoaspartate | cytosol | 1.4.1.21 | - | -
glycerone phosphate:iminosuccinate alkyltransferase (cyclizing) | Iminoaspartate + Glycerone-phosphate => 2 H2O + Phosphate + Quinolinate | cytosol | 2.5.1.72 | - | -

Subsystem: Nicotinate and nicotinamide metabolism